One subsystem of Generated by homology with MetaCyc database (JunGeng/Microbiota-D3), a genome-scale metabolic model of Roseburia hominis: 5 reactions and 8 genes.

1. glucosamine 6-phosphate isomerase;glucosamine-6-phosphate deaminase, EC 3.5.99.6
   alpha-D-glucosamine 6-phosphate + H2O <=> ammonium + beta-D-fructofuranose 6-phosphate  (system)
   Genes: WP_014079739.1 or WP_014080420.1

2. phosphohexose isomerase;phosphoglucose isomerase;glucose-6-phosphate isomerase;Glucose-6-phosphate isomerase;glucose 6-phosphate isomerase, EC 5.3.1.9
   D-glucose-6-phosphate <=> beta-D-fructofuranose 6-phosphate  (system)
   Genes: WP_014081056.1

3. glucokinase;alpha-D-glucopyranose 6-kinase;ATP:D-glucose 6-phosphotransferase;hexokinase, EC 2.7.1.1, 2.7.1.2
   ATP + D-Glucose => ADP + D-glucose-6-phosphate + H+  (system)
   Genes: WP_014080894.1 or WP_044025060.1

4. UDP-N-acetylglucosamine pyrophosphorylase;N-acetylglucosamine-1-phosphate uridylyltransferase;N-acetylglucosamine-1-phosphate uridyltransferase;UDP-N-acetylglucosamine diphosphorylase, EC 2.7.7.23
   N-acetyl-alpha-D-glucosamine 1-phosphate + H+ + UTP => diphosphate + UDP-N-acetyl-alpha-D-glucosamine  (system)
   Genes: WP_014080743.1 or WP_014080948.1

5. UDP-N-acetylglucosamine C4-epimerase;UDP-N-acetylgalactosamine 4-epimerase;UDP-N-acetylglucosamine 4-epimerase;UDP-N-acetylglucosamine 4'-epimerase;UDP-N-acetyl-glucosamine 4-epimerase, EC 5.1.3.7
   UDP-N-acetyl-alpha-D-glucosamine <=> UDP-N-acetyl-alpha-D-galactosamine  (system)
   Genes: WP_014079857.1

Subsystem: UDP-N-acetyl-D-galactosamine biosynthesis II